Pathway: One carbon pool by folate - Lactococcus lactis subsp. lactis KLDS 4.0325
KEGG pathway lld00670
Organism: Lactococcus lactis subsp. lactis KLDS 4.0325 (Prokaryotes > Bacteria > Bacilli > Lactococcus)
Derived from the reference map by orthology, which does not show that the pathway is active here.
Class: Metabolism > Metabolism of cofactors and vitamins

C1-unit interconversion, prokaryotes (module M00140, complete in this genome):
1. Tetrahydrofolate <=> 5,10-Methylenetetrahydrofolate. 5,10-Methylenetetrahydrofolate + Glycine + H2O <=> Tetrahydrofolate + L-Serine (R00945, EC 2.1.2.1). Catalysed by glycine hydroxymethyltransferase: glyA (P620_03425).
2. 5,10-Methylenetetrahydrofolate <=> 5,10-Methenyltetrahydrofolate. 5,10-Methylenetetrahydrofolate + NADP+ <=> 5,10-Methenyltetrahydrofolate + NADPH (R01220, EC 1.5.1.5). Catalysed by methylenetetrahydrofolate dehydrogenase (NADP+) / methenyltetrahydrofolate cyclohydrolase: P620_04625.
3. 5,10-Methenyltetrahydrofolate <=> 10-Formyltetrahydrofolate. 5,10-Methenyltetrahydrofolate + H2O <=> 10-Formyltetrahydrofolate + H+ (R01655, EC 3.5.4.9). Catalysed by methylenetetrahydrofolate dehydrogenase (NADP+) / methenyltetrahydrofolate cyclohydrolase: P620_04625.
4. 10-Formyltetrahydrofolate <=> Tetrahydrofolate. Tetrahydrofolate + Formate + ATP <=> ADP + Orthophosphate + 10-Formyltetrahydrofolate (R00943, EC 6.3.4.3). Catalysed by formate--tetrahydrofolate ligase: P620_05395.

Further reactions:
5,10-Methylenetetrahydrofolate <=> Dihydrofolate. dUMP + 5,10-Methylenetetrahydrofolate <=> Dihydrofolate + dTMP (R02101, EC 2.1.1.45). Catalysed by thymidylate synthase: P620_08425.
Dihydrofolate <=> Tetrahydrofolate. Tetrahydrofolate + NAD+ <=> Dihydrofolate + NADH + H+ (R00936, EC 1.5.1.3). Catalysed by dihydrofolate reductase: P620_06230.
Dihydrofolate <=> Tetrahydrofolate. Tetrahydrofolate + NADP+ <=> Dihydrofolate + NADPH + H+ (R00939, EC 1.5.1.3). Catalysed by dihydrofolate reductase: P620_06230.
5,10-Methylenetetrahydrofolate => 5-Methyltetrahydrofolate. 5-Methyltetrahydrofolate + NAD+ <=> 5,10-Methylenetetrahydrofolate + NADH + H+ (R07168, EC 1.5.1.54). Catalysed by methylenetetrahydrofolate reductase (NADH): metF (P620_07115).
Folinic acid => 5,10-Methenyltetrahydrofolate. ATP + Folinic acid + H+ <=> ADP + Orthophosphate + 5,10-Methenyltetrahydrofolate (R02301, EC 6.3.3.2). Catalysed by 5-formyltetrahydrofolate cyclo-ligase: P620_01165.
5,10-Methenyltetrahydrofolate => Tetrahydrofolate. 5'-Phosphoribosylglycinamide + 5,10-Methenyltetrahydrofolate + H2O <=> 5'-Phosphoribosyl-N-formylglycinamide + Tetrahydrofolate (R04326, EC 2.1.2.2). Catalysed by phosphoribosylglycinamide formyltransferase 1: P620_08325.
10-Formyltetrahydrofolate => Tetrahydrofolate. L-Methionyl-tRNA + 10-Formyltetrahydrofolate <=> Tetrahydrofolate + N-Formylmethionyl-tRNA (R03940, EC 2.1.2.9). Catalysed by methionyl-tRNA formyltransferase: P620_11010.
10-Formyltetrahydrofolate <=> Tetrahydrofolate. 10-Formyltetrahydrofolate + 5'-Phosphoribosylglycinamide <=> Tetrahydrofolate + 5'-Phosphoribosyl-N-formylglycinamide (R04325, EC 2.1.2.2). Catalysed by phosphoribosylglycinamide formyltransferase 1: P620_08325.
10-Formyltetrahydrofolate <=> Tetrahydrofolate. 10-Formyltetrahydrofolate + 1-(5'-Phosphoribosyl)-5-amino-4-imidazolecarboxamide <=> Tetrahydrofolate + 1-(5'-Phosphoribosyl)-5-formamido-4-imidazolecarboxamide (R04560, EC 2.1.2.3). Catalysed by phosphoribosylaminoimidazolecarboxamide formyltransferase / IMP cyclohydrolase: P620_08300.
Folate => Tetrahydrofolate. Tetrahydrofolate + 2 NAD+ <=> Folate + 2 NADH + 2 H+ (R00937, EC 1.5.1.3). Catalysed by dihydrofolate reductase: P620_06230.
Folate => Tetrahydrofolate. Tetrahydrofolate + 2 NADP+ <=> Folate + 2 NADPH + 2 H+ (R00940, EC 1.5.1.3). Catalysed by dihydrofolate reductase: P620_06230.
Folate <=> Dihydrofolate. Dihydrofolate + NAD+ <=> Folate + NADH + H+ (R02235, EC 1.5.1.3). Catalysed by dihydrofolate reductase: P620_06230.
Folate <=> Dihydrofolate. Dihydrofolate + NADP+ <=> Folate + NADPH + H+ (R02236, EC 1.5.1.3). Catalysed by dihydrofolate reductase: P620_06230.

Modules complete in this genome:
Tetrahydrofolate biosynthesis, GTP => THF (M00126)
C1-unit interconversion, prokaryotes (M00140)
